A KEGG organism pathway
Organism: Planococcus donghaensis (Prokaryotes > Bacteria > Bacilli > Planococcus) (part 2 of 2)
Genes are placed on KEGG's reference pathway by orthology. The organism may not use every step.

Reaction sequence 14 (genes listed for only part of it)
  Alternative to steps 3-4: Adenosyl cobyrinate hexaamide => Adenosyl cobinamide phosphate. Adenosyl cobyrinate hexaamide + D-1-Aminopropan-2-ol O-phosphate + ATP <=> Adenosyl cobinamide phosphate + ADP + Orthophosphate (R06529, EC 6.3.1.10). Catalysed by adenosylcobinamide-phosphate synthase: BCM40_03005.
5) Adenosyl cobinamide phosphate => Adenosine-GDP-cobinamide. Adenosyl cobinamide phosphate + GTP <=> Adenosine-GDP-cobinamide + Diphosphate (R05222, EC 2.7.7.62). Catalysed by adenosylcobinamide kinase / adenosylcobinamide-phosphate guanylyltransferase: BCM40_03015, BCM40_03035.
6) New starting compound: Dimethylbenzimidazole => N1-(5-Phospho-alpha-D-ribosyl)-5,6-dimethylbenzimidazole. Reaction R04148. No gene is listed for this step.
7) N1-(5-Phospho-alpha-D-ribosyl)-5,6-dimethylbenzimidazole => alpha-Ribazole. N1-(5-Phospho-alpha-D-ribosyl)-5,6-dimethylbenzimidazole + H2O <=> alpha-Ribazole + Orthophosphate (R04594, EC 3.1.3.73). Catalysed by alpha-ribazole phosphatase: BCM40_03030.
8) Adenosine-GDP-cobinamide + alpha-Ribazole => Cobamide coenzyme. Cobamide coenzyme + GMP <=> Adenosine-GDP-cobinamide + alpha-Ribazole (R05223, EC 2.7.8.26). Catalysed by adenosylcobinamide-GDP ribazoletransferase: BCM40_03025.

Reaction sequence 15 (genes listed for only part of it)
1) GTP => 2,5-Diamino-6-(5-phospho-D-ribosylamino)pyrimidin-4(3H)-one. GTP + 4 H2O <=> Formate + 2,5-Diamino-6-(5-phospho-D-ribosylamino)pyrimidin-4(3H)-one + 2 Orthophosphate (R00425, EC 3.5.4.25). Catalysed by GTP cyclohydrolase II: BCM40_14655.
2) 2,5-Diamino-6-(5-phospho-D-ribosylamino)pyrimidin-4(3H)-one => 5-Amino-6-(5'-phosphoribosylamino)uracil. 2,5-Diamino-6-(5-phospho-D-ribosylamino)pyrimidin-4(3H)-one + H2O <=> 5-Amino-6-(5'-phosphoribosylamino)uracil + Ammonia (R03459, EC 3.5.4.26). Catalysed by diaminohydroxyphosphoribosylaminopyrimidine deaminase / 5-amino-6-(5-phosphoribosylamino)uracil reductase: BCM40_14660.
3) 5-Amino-6-(5'-phosphoribosylamino)uracil => 5-Amino-6-(5'-phospho-D-ribitylamino)uracil. 5-Amino-6-(5'-phospho-D-ribitylamino)uracil + NADP+ <=> 5-Amino-6-(5'-phosphoribosylamino)uracil + NADPH + H+ (R03458, EC 1.1.1.193). Catalysed by diaminohydroxyphosphoribosylaminopyrimidine deaminase / 5-amino-6-(5-phosphoribosylamino)uracil reductase: BCM40_14660.
4) 5-Amino-6-(5'-phospho-D-ribitylamino)uracil => 5-Amino-6-(1-D-ribitylamino)uracil. 5-Amino-6-(5'-phospho-D-ribitylamino)uracil + H2O <=> 5-Amino-6-(1-D-ribitylamino)uracil + Orthophosphate (R07280, EC 3.1.3.104). Catalysed by 5-amino-6-(5-phospho-D-ribitylamino)uracil phosphatase: BCM40_04650.
5) New starting compound: D-Ribulose 5-phosphate => L-3,4-Dihydroxybutan-2-one 4-phosphate. Reaction R07281. No gene is listed for this step.
6) 5-Amino-6-(1-D-ribitylamino)uracil + L-3,4-Dihydroxybutan-2-one 4-phosphate => 6,7-Dimethyl-8-(D-ribityl)lumazine. 5-Amino-6-(1-D-ribitylamino)uracil + L-3,4-Dihydroxybutan-2-one 4-phosphate <=> 6,7-Dimethyl-8-(D-ribityl)lumazine + 2 H2O + Orthophosphate (R04457, EC 2.5.1.78). Catalysed by 6,7-dimethyl-8-ribityllumazine synthase: BCM40_02095.
7) 6,7-Dimethyl-8-(D-ribityl)lumazine => Riboflavin. 2 6,7-Dimethyl-8-(D-ribityl)lumazine <=> Riboflavin + 5-Amino-6-(1-D-ribitylamino)uracil (R00066, EC 2.5.1.9). Catalysed by riboflavin synthase: BCM40_02085.
8) Riboflavin => FMN. ATP + Riboflavin <=> ADP + FMN (R00549, EC 2.7.1.26). Catalysed by riboflavin kinase / FMN adenylyltransferase: BCM40_05835.
9) FMN => FAD. ATP + FMN <=> Diphosphate + FAD (R00161, EC 2.7.7.2). Catalysed by riboflavin kinase / FMN adenylyltransferase: BCM40_05835.

Reaction sequence 16 (genes listed for only part of it)
1) Malonyl-[acyl-carrier protein] => Malonyl-[acp] methyl ester. Reaction R09543. No gene is listed for this step.
2) Malonyl-[acp] methyl ester => 3-Ketoglutaryl-[acp] methyl ester. Malonyl-[acp] methyl ester + Malonyl-[acyl-carrier protein] <=> 3-Ketoglutaryl-[acp] methyl ester + CO2 + Acyl-carrier protein (R10115, EC 2.3.1.179). Catalysed by 3-oxoacyl-[acyl-carrier-protein] synthase II: BCM40_04680.
3) 3-Ketoglutaryl-[acp] methyl ester => 3-Hydroxyglutaryl-[acp] methyl ester. 3-Ketoglutaryl-[acp] methyl ester + NADPH + H+ <=> 3-Hydroxyglutaryl-[acp] methyl ester + NADP+ (R10116, EC 1.1.1.100). Catalysed by 3-oxoacyl-[acyl-carrier protein] reductase: BCM40_05625, BCM40_05905, BCM40_12045, BCM40_14210.
4) 3-Hydroxyglutaryl-[acp] methyl ester => Enoylglutaryl-[acp] methyl ester. 3-Hydroxyglutaryl-[acp] methyl ester <=> Enoylglutaryl-[acp] methyl ester + H2O (R10117, EC 4.2.1.59). Catalysed by 3-hydroxyacyl-[acyl-carrier-protein] dehydratase: BCM40_03270.
5) Enoylglutaryl-[acp] methyl ester => Glutaryl-[acp] methyl ester. Enoylglutaryl-[acp] methyl ester + NADPH + H+ <=> Glutaryl-[acp] methyl ester + NADP+ (R10118, EC 1.3.1.10). Catalysed by enoyl-[acyl-carrier protein] reductase I: BCM40_04815.
6) Glutaryl-[acp] methyl ester => 3-Ketopimeloyl-[acp] methyl ester. Glutaryl-[acp] methyl ester + Malonyl-[acyl-carrier protein] <=> 3-Ketopimeloyl-[acp] methyl ester + CO2 + Acyl-carrier protein (R10119, EC 2.3.1.179). Catalysed by 3-oxoacyl-[acyl-carrier-protein] synthase II: BCM40_04680.
7) 3-Ketopimeloyl-[acp] methyl ester => 3-Hydroxypimeloyl-[acp] methyl ester. 3-Ketopimeloyl-[acp] methyl ester + NADPH + H+ <=> 3-Hydroxypimeloyl-[acp] methyl ester + NADP+ (R10120, EC 1.1.1.100). Catalysed by 3-oxoacyl-[acyl-carrier protein] reductase: BCM40_05625, BCM40_05905, BCM40_12045, BCM40_14210.
8) 3-Hydroxypimeloyl-[acp] methyl ester => Enoylpimeloyl-[acp] methyl ester. 3-Hydroxypimeloyl-[acp] methyl ester <=> Enoylpimeloyl-[acp] methyl ester + H2O (R10121, EC 4.2.1.59). Catalysed by 3-hydroxyacyl-[acyl-carrier-protein] dehydratase: BCM40_03270.
9) Enoylpimeloyl-[acp] methyl ester => Pimeloyl-[acyl-carrier protein] methyl ester. Enoylpimeloyl-[acp] methyl ester + NADPH + H+ <=> Pimeloyl-[acyl-carrier protein] methyl ester + NADP+ (R10122, EC 1.3.1.10). Catalysed by enoyl-[acyl-carrier protein] reductase I: BCM40_04815.
10) Pimeloyl-[acyl-carrier protein] methyl ester => Pimeloyl-[acyl-carrier protein]. Reaction R09725. No gene is listed for this step.

Reaction sequence 17
1) L-Glutamine => Carbamoyl phosphate. 2 ATP + L-Glutamine + HCO3- + H2O <=> 2 ADP + Orthophosphate + L-Glutamate + Carbamoyl phosphate (R00575, EC 6.3.5.5). Catalysed by carbamoyl-phosphate synthase large subunit: BCM40_05465, BCM40_15830; carbamoyl-phosphate synthase small subunit: BCM40_05460, BCM40_15825.
2) Carbamoyl phosphate => N-Carbamoyl-L-aspartate. Carbamoyl phosphate + L-Aspartate <=> Orthophosphate + N-Carbamoyl-L-aspartate (R01397, EC 2.1.3.2). Catalysed by aspartate carbamoyltransferase catalytic subunit: BCM40_05450.
3) N-Carbamoyl-L-aspartate => (S)-Dihydroorotate. (S)-Dihydroorotate + H2O <=> N-Carbamoyl-L-aspartate (R01993, EC 3.5.2.3). Catalysed by dihydroorotase: BCM40_05455.
4) (S)-Dihydroorotate => Orotate. (S)-Dihydroorotate + NAD+ <=> Orotate + H+ + NADH (R01869, EC 1.3.1.14). Catalysed by dihydroorotate dehydrogenase electron transfer subunit: BCM40_05470; dihydroorotate dehydrogenase (NAD+) catalytic subunit: BCM40_05475.
5) Orotate + 5-Phospho-alpha-D-ribose 1-diphosphate => Orotidine 5'-phosphate. Orotidine 5'-phosphate + Diphosphate <=> Orotate + 5-Phospho-alpha-D-ribose 1-diphosphate (R01870, EC 2.4.2.10). Catalysed by orotate phosphoribosyltransferase: BCM40_05485.
6) Orotidine 5'-phosphate => UMP. Orotidine 5'-phosphate <=> UMP + CO2 (R00965, EC 4.1.1.23). Catalysed by orotidine-5'-phosphate decarboxylase: BCM40_05480.

Reaction sequence 18 (genes listed for only part of it)
1) L-Tryptophan => L-Formylkynurenine. L-Tryptophan + Oxygen <=> L-Formylkynurenine (R00678, EC 1.13.11.11). Catalysed by tryptophan 2,3-dioxygenase: BCM40_02740.
2) L-Formylkynurenine => L-Kynurenine. L-Formylkynurenine + H2O <=> Formate + L-Kynurenine (R01959, EC 3.5.1.9). Catalysed by arylformamidase: BCM40_11330.
3) L-Kynurenine => 3-Hydroxy-L-kynurenine. Reaction R01960. No gene is listed for this step.
4) 3-Hydroxy-L-kynurenine => 3-Hydroxyanthranilate. 3-Hydroxy-L-kynurenine + H2O <=> 3-Hydroxyanthranilate + L-Alanine (R02668, EC 3.7.1.3). Catalysed by kynureninase: BCM40_11335.
5) 3-Hydroxyanthranilate => 2-Amino-3-carboxymuconate semialdehyde. Reaction R02665. No gene is listed for this step.
6) 2-Amino-3-carboxymuconate semialdehyde => Quinolinate. Quinolinate + H2O <=> 2-Amino-3-carboxymuconate semialdehyde (R04293). Non-enzymatic.
7) Quinolinate => Nicotinate D-ribonucleotide. Reaction R03348 (BCM40_04055), as in step 3 of reaction sequence 5.
8) Nicotinate D-ribonucleotide => Deamino-NAD+. Reaction R03005 (BCM40_09210), as in step 4 of reaction sequence 5.
9) Deamino-NAD+ => NAD+. Reaction R00189 (BCM40_12030), as in step 5 of reaction sequence 5.

Further reactions
  Adenylyl-[sulfur-carrier protein] => Thiocarboxy-[sulfur-carrier protein]. [Enzyme]-S-sulfanylcysteine + Adenylyl-[sulfur-carrier protein] + Reduced acceptor <=> AMP + Thiocarboxy-[sulfur-carrier protein] + [Enzyme]-cysteine + Acceptor (R07461, EC 2.8.1.4). Catalysed by tRNA uracil 4-sulfurtransferase: BCM40_10065.
  4-Amino-2-methyl-5-(phosphooxymethyl)pyrimidine => 4-Amino-5-hydroxymethyl-2-methylpyrimidine diphosphate. ATP + 4-Amino-2-methyl-5-(phosphooxymethyl)pyrimidine <=> ADP + 4-Amino-5-hydroxymethyl-2-methylpyrimidine diphosphate (R04509, EC 2.7.4.7). Catalysed by hydroxymethylpyrimidine/phosphomethylpyrimidine kinase: BCM40_01585.
  4-Amino-5-hydroxymethyl-2-methylpyrimidine diphosphate + 2-(2-Carboxy-4-methylthiazol-5-yl)ethyl phosphate => Thiamin monophosphate. 4-Amino-5-hydroxymethyl-2-methylpyrimidine diphosphate + 2-(2-Carboxy-4-methylthiazol-5-yl)ethyl phosphate <=> Thiamin monophosphate + Diphosphate + CO2 (R10712, EC 2.5.1.3). Catalysed by thiamine-phosphate pyrophosphorylase: BCM40_01590.
  2-Methoxy-6-all-trans-polyprenyl-1,4-benzoquinol => 5-Methoxy-2-methyl-3-(all-trans-polyprenyl)benzene-1,4-diol. S-Adenosyl-L-methionine + 2-Methoxy-6-all-trans-polyprenyl-1,4-benzoquinol <=> S-Adenosyl-L-homocysteine + 5-Methoxy-2-methyl-3-(all-trans-polyprenyl)benzene-1,4-diol (R09737, EC 2.1.1.201). Catalysed by demethylmenaquinone methyltransferase / 2-methoxy-6-polyprenyl-1,4-benzoquinol methylase: BCM40_06295.
  D-Fructose 6-phosphate => D-Mannose 6-phosphate. D-Mannose 6-phosphate <=> D-Fructose 6-phosphate (R00772, EC 5.3.1.8). Catalysed by mannose-6-phosphate isomerase: BCM40_03975, BCM40_12785.
  D-Glucose 1-phosphate => UDP-glucose. UTP + D-Glucose 1-phosphate <=> Diphosphate + UDP-glucose (R00289, EC 2.7.7.9). Catalysed by UTP--glucose-1-phosphate uridylyltransferase: BCM40_03585, BCM40_03860, BCM40_03980.
  UDP-glucose => UDP-glucuronate. UDP-glucose + H2O + 2 NAD+ <=> UDP-glucuronate + 2 NADH + 2 H+ (R00286, EC 1.1.1.22). Catalysed by UDPglucose 6-dehydrogenase: BCM40_03575, BCM40_03985.
  Thiamin monophosphate => Thiamine. Thiamin monophosphate + H2O <=> Thiamine + Orthophosphate (R02135, EC 3.1.3.1). Catalysed by alkaline phosphatase: BCM40_00475.
  Thiamine => Thiamin diphosphate. ATP + Thiamine <=> AMP + Thiamin diphosphate (R00619, EC 2.7.6.2). Catalysed by thiamine pyrophosphokinase: BCM40_05575.
  Pimeloyl-[acyl-carrier protein] => 8-Amino-7-oxononanoate. Pimeloyl-[acyl-carrier protein] + L-Alanine <=> 8-Amino-7-oxononanoate + Acyl-carrier protein + CO2 (R10124, EC 2.3.1.47). Catalysed by 8-amino-7-oxononanoate synthase: BCM40_00285.
  Pimeloyl-CoA => 8-Amino-7-oxononanoate. Pimeloyl-CoA + L-Alanine <=> 8-Amino-7-oxononanoate + CoA + CO2 (R03210, EC 2.3.1.47). Catalysed by 8-amino-7-oxononanoate synthase: BCM40_00285.
  (2R)-O-Phospho-3-sulfolactate => (2R)-3-Sulfolactate. (2R)-O-Phospho-3-sulfolactate + H2O <=> (2R)-3-Sulfolactate + Orthophosphate (R05789, EC 3.1.3.71). Catalysed by 2-phosphosulfolactate phosphatase: BCM40_02275.
  3-Aminopropanal => beta-Alanine. 3-Aminopropanal + NAD+ + H2O <=> beta-Alanine + NADH + H+ (R00904, EC 1.2.1.3). Catalysed by aldehyde dehydrogenase (NAD+): BCM40_04885, BCM40_12040.
  [Lipoyl-carrier protein E2]-N6-octanoyl-L-lysine => Enzyme N6-(dihydrolipoyl)lysine. [Lipoyl-carrier protein E2]-N6-octanoyl-L-lysine + [Fe-S] cluster scaffold protein carrying a [4Fe-4S]2+ cluster + 2 S-Adenosyl-L-methionine + 2 Reduced [2Fe-2S] ferredoxin + 8 H+ <=> Enzyme N6-(dihydrolipoyl)lysine + [Fe-S] cluster scaffold protein + 2 Hydrogen sulfide + 4 Fe2+ + 2 L-Methionine + 2 5'-Deoxyadenosine + 2 Oxidized [2Fe-2S] ferredoxin (R12423, EC 2.8.1.8). Catalysed by lipoyl synthase: BCM40_10750.
  D-Ribose 5-phosphate + D-Glyceraldehyde 3-phosphate + L-Glutamine => Pyridoxal phosphate. D-Ribose 5-phosphate + D-Glyceraldehyde 3-phosphate + L-Glutamine <=> Pyridoxal phosphate + L-Glutamate + 3 H2O + Orthophosphate (R10089, EC 4.3.3.6). Catalysed by pyridoxal 5'-phosphate synthase pdxS subunit: BCM40_00040, BCM40_16070; pyridoxal 5'-phosphate synthase pdxT subunit: BCM40_00035, BCM40_16065.
  Chorismate => 4-Amino-4-deoxychorismate. Chorismate + L-Glutamine <=> 4-Amino-4-deoxychorismate + L-Glutamate (R01716, EC 2.6.1.85). Catalysed by para-aminobenzoate synthetase component II: BCM40_00780; para-aminobenzoate synthetase / 4-amino-4-deoxychorismate lyase: BCM40_00785.
  4-Amino-4-deoxychorismate => 4-Aminobenzoate. 4-Amino-4-deoxychorismate <=> 4-Aminobenzoate + Pyruvate (R05553, EC 4.1.3.38). Catalysed by para-aminobenzoate synthetase / 4-amino-4-deoxychorismate lyase: BCM40_00785.
  Phylloquinone => Phylloquinol. Phylloquinone + NADH + H+ <=> Phylloquinol + NAD+ (R03816, EC 1.6.5.2). Catalysed by NAD(P)H dehydrogenase (quinone): BCM40_12810.
  Heme => Heme O. Heme + H2O + trans,trans-Farnesyl diphosphate <=> Heme O + Diphosphate (R07411, EC 2.5.1.141). Catalysed by heme o synthase: BCM40_05200.
  Heme O => Heme A. Heme O + H2O + 2 Acceptor <=> Heme A + 2 Reduced acceptor (R07412, EC 1.17.99.9). Catalysed by heme a synthase: BCM40_05195.
  GTP => 7,8-Dihydroneopterin 3'-triphosphate. GTP + H2O <=> 7,8-Dihydroneopterin 3'-triphosphate + Formate (R00424, EC 3.5.4.16). Catalysed by GTP cyclohydrolase IA: BCM40_06280.
  7,8-Dihydroneopterin 3'-triphosphate => 6-Pyruvoyltetrahydropterin. 7,8-Dihydroneopterin 3'-triphosphate <=> 6-Pyruvoyltetrahydropterin + Triphosphate (R04286, EC 4.2.3.12). Catalysed by 6-pyruvoyltetrahydropterin/6-carboxytetrahydropterin synthase: BCM40_10005.
  4-Methyl-5-(2-phosphooxyethyl)thiazole + 4-Amino-5-hydroxymethyl-2-methylpyrimidine diphosphate => Thiamin monophosphate. 4-Amino-5-hydroxymethyl-2-methylpyrimidine diphosphate + 4-Methyl-5-(2-phosphooxyethyl)thiazole <=> Diphosphate + Thiamin monophosphate (R03223, EC 2.5.1.3). Catalysed by thiamine-phosphate pyrophosphorylase: BCM40_01590.
  Menaquinone => Menaquinol. Menaquinone + H+ + NADH <=> Menaquinol + NAD+ (R02964, EC 1.6.5.2). Catalysed by NAD(P)H dehydrogenase (quinone): BCM40_12810.
  NAD+ => NADP+. ATP + NAD+ <=> ADP + NADP+ (R00104, EC 2.7.1.23). Catalysed by NAD+ kinase: BCM40_04795.
  Dihydrofolate <=> Folate. Dihydrofolate + NAD+ <=> Folate + NADH + H+ (R02235, EC 1.5.1.3). Catalysed by dihydrofolate reductase: BCM40_07115.
  Folate => Tetrahydrofolate. Tetrahydrofolate + 2 NAD+ <=> Folate + 2 NADH + 2 H+ (R00937, EC 1.5.1.3). Catalysed by dihydrofolate reductase: BCM40_07115.
  Tetrahydrofolate <=> THF-L-glutamate. ATP + Tetrahydrofolate + L-Glutamate <=> ADP + Orthophosphate + THF-L-glutamate (R00942, EC 6.3.2.17). Catalysed by dihydrofolate synthase / folylpolyglutamate synthase: BCM40_09565.
  Folate => Tetrahydrofolate. Tetrahydrofolate + 2 NADP+ <=> Folate + 2 NADPH + 2 H+ (R00940, EC 1.5.1.3). Catalysed by dihydrofolate reductase: BCM40_07115.
  Dihydrofolate <=> Folate. Dihydrofolate + NADP+ <=> Folate + NADPH + H+ (R02236, EC 1.5.1.3). Catalysed by dihydrofolate reductase: BCM40_07115.
  UDP-glucuronate <=> UDP-D-galacturonate (R01385, EC 5.1.3.6). Catalysed by UDP-glucuronate 4-epimerase: BCM40_03580.
  Thiamine => 5-(2-Hydroxyethyl)-4-methylthiazole + 4-Amino-5-hydroxymethyl-2-methylpyrimidine. Thiamine + H2O <=> 4-Amino-5-hydroxymethyl-2-methylpyrimidine + 5-(2-Hydroxyethyl)-4-methylthiazole + H+ (R02133, EC 3.5.99.2). Catalysed by thiaminase (transcriptional activator TenA): BCM40_01575.
  4-Amino-5-hydroxymethyl-2-methylpyrimidine => 4-Amino-2-methyl-5-(phosphooxymethyl)pyrimidine. ATP + 4-Amino-5-hydroxymethyl-2-methylpyrimidine <=> ADP + 4-Amino-2-methyl-5-(phosphooxymethyl)pyrimidine (R03471, EC 2.7.1.49). Catalysed by hydroxymethylpyrimidine/phosphomethylpyrimidine kinase: BCM40_01585.
  5-(2-Hydroxyethyl)-4-methylthiazole => 4-Methyl-5-(2-phosphooxyethyl)thiazole. ATP + 5-(2-Hydroxyethyl)-4-methylthiazole <=> ADP + 4-Methyl-5-(2-phosphooxyethyl)thiazole (R04448, EC 2.7.1.50). Catalysed by hydroxyethylthiazole kinase: BCM40_01580.
  Enzyme N6-(dihydrolipoyl)lysine <=> Enzyme N6-(lipoyl)lysine. Enzyme N6-(dihydrolipoyl)lysine + NAD+ <=> Enzyme N6-(lipoyl)lysine + NADH + H+ (R07618, EC 1.8.1.4). Catalysed by dihydrolipoyl dehydrogenase: BCM40_05110, BCM40_08705.
  Pyridoxal <=> Pyridoxal phosphate. ATP + Pyridoxal <=> ADP + Pyridoxal phosphate (R00174, EC 2.7.1.35). Catalysed by pyridoxine kinase: BCM40_02900.
  L-Methionine => S-Adenosyl-L-methionine. Orthophosphate + Diphosphate + S-Adenosyl-L-methionine <=> ATP + L-Methionine + H2O (R00177, EC 2.5.1.6). Catalysed by S-adenosylmethionine synthetase: BCM40_10370.
  Nicotinate => Nicotinate D-ribonucleotide. Nicotinate D-ribonucleotide + Diphosphate + ADP + Orthophosphate <=> Nicotinate + 5-Phospho-alpha-D-ribose 1-diphosphate + ATP + H2O + H+ (R01724, EC 6.3.4.21). Catalysed by nicotinate phosphoribosyltransferase: BCM40_12035.
  Cob(I)alamin => Cobamide coenzyme. ATP + Cob(I)alamin <=> Triphosphate + Cobamide coenzyme (R01492, EC 2.5.1.17). Catalysed by cob(I)alamin adenosyltransferase: BCM40_03040, BCM40_07620, BCM40_11585.
  Pyridoxine <=> Pyridoxine phosphate. ATP + Pyridoxine <=> ADP + Pyridoxine phosphate (R01909, EC 2.7.1.35). Catalysed by pyridoxine kinase: BCM40_02900.
  L-Cysteine => [Enzyme]-S-sulfanylcysteine. [Enzyme]-cysteine + L-Cysteine <=> [Enzyme]-S-sulfanylcysteine + L-Alanine (R07460, EC 2.8.1.7). Catalysed by cysteine desulfurase: BCM40_04065, BCM40_09310, BCM40_10070.
  Octanoic acid => [Lipoyl-carrier protein E2]-N6-octanoyl-L-lysine. ATP + Octanoic acid + Lipoyl-carrier protein E2 <=> [Lipoyl-carrier protein E2]-N6-octanoyl-L-lysine + AMP + Diphosphate (R12429, EC 6.3.1.20). Catalysed by lipoate---protein ligase: BCM40_11175.
  7,8-Dihydrobiopterin => Tetrahydrobiopterin. Tetrahydrobiopterin + NADP+ <=> 7,8-Dihydrobiopterin + NADPH + H+ (R11765, EC 1.5.1.3). Catalysed by dihydrofolate reductase: BCM40_07115.
  THF-polyglutamate <=> THF-polyglutamate. ATP + THF-polyglutamate(n) + L-Glutamate <=> ADP + Orthophosphate + THF-polyglutamate(n+1) (R04241, EC 6.3.2.17). Catalysed by dihydrofolate synthase / folylpolyglutamate synthase: BCM40_09565.

Name of this pathway: Biosynthesis of cofactors - Planococcus donghaensis
KEGG pathway pdg01240

Modules complete in this genome
  Tetrahydrofolate biosynthesis, GTP => THF (M00126)
  Adenine ribonucleotide biosynthesis, IMP => ADP,ATP (M00049)
  Pyrimidine ribonucleotide biosynthesis, UMP => UDP/UTP,CDP/CTP (M00052)
  C1-unit interconversion, prokaryotes (M00140)
  NAD biosynthesis, aspartate => quinolinate => NAD (M00115)
  Menaquinone biosynthesis, chorismate (+ polyprenyl-PP) => menaquinol (M00116)
  Pantothenate biosynthesis, valine/L-aspartate => pantothenate (M00119)
  Coenzyme A biosynthesis, pantothenate => CoA (M00120)
  Siroheme biosynthesis, glutamyl-tRNA => siroheme (M00846)
  Lipoic acid biosynthesis, animals and bacteria, octanoyl-ACP => dihydrolipoyl-H => dihydrolipoyl-E2 (M00883)
  Molybdenum cofactor biosynthesis, GTP => molybdenum cofactor (M00880)
  Heme biosynthesis, bacteria, glutamyl-tRNA => coproporphyrin III => heme (M00926)
  Pyridoxal phosphate biosynthesis, R5P + glyceraldehyde-3P + glutamine => pyridoxal-P (M00916)
